143387.63 (emmamglass/ProbioticsAndWomensHealth): Nitrogen metabolism
Organism: Fusobacterium necrophorum subsp. funduliforme
6 reactions and 9 genes.
The model file names no subsystems; reactions are grouped by the subsystem or pathway that their identifiers have in BiGG, VMH, KEGG or MetaCyc, so a group may be only a fragment of its pathway.
The model names genes by KEGG entries, such as fnf:BSQ88_02425. These are probably homologs, not this organism's own genes.

1. Hydroxylamine Reductase (Nadh) (rxn27936_c), EC 1.7.1.10, 1.7.99.1
   Hydroxylamine + NADH + 2 H+ → H2O + NAD + NH3  (cytosol)
   Genes: fnf:BSQ88_02425 or cbac:JI75_07490

2. ethylnitronate:oxygen 2-oxidoreductase (nitrite-forming) (rxn14250_c), EC 1.13.12.16
   Ethylnitronate + O2 + H+ + FMNH2 ⇌ Nitrite + H2O + FMN + Acetaldehyde  (cytosol)
   Genes: amic:Ami3637_09295 or fnf:BSQ88_04720 or hals:D7D81_04600

3. ammonium-hydroxide:NADP+ oxidoreductase (rxn14028_c), EC 1.7.1.4
   3 NADH + 4 H+ + Nitrite → NH4OH + H2O + 3 NAD  (cytosol)
   Genes: alp:LPB137_12865

4. Ammonia:ferredoxin oxidoreductase (rxn05893_c), EC 1.7.7.1
   2 H2O + NH3 + 6 Oxidizedferredoxin ⇌ 7 H+ + Nitrite + 6 Reducedferredoxin  (cytosol)

5. reduced ferredoxin:dinitrogen oxidoreductase (ATP-hydrolysing) (rxn06874_c), EC 1.18.6.1
   N2 + 16 H2O + 16 ATP + 8 Reducedferredoxin ⇌ 16 ADP + 16 Phosphate + 2 NH3 + 6 H+ + 8 Oxidizedferredoxin + H2  (cytosol)
   Genes: dwd:DSCW_30950

6. ATP:carbamate phosphotransferase (rxn01016_c), EC 2.7.2.2
   Carbamate + ATP ⇌ ADP + Carbamoylphosphate  (cytosol)
   Genes: fnf:BSQ88_04535 or fnf:BSQ88_04530